# Cardiolipin Biosynthesis CL(20:4(5Z,8Z,11Z,14Z)/16:1(9Z)/18:1(9Z)/18:0) (SMP0236432)

Organism: Homo sapiens
Category: Metabolite Pathway / Metabolic

## Summary
Cardiolipin (CL) is an important component of the inner mitochondrial membrane where it constitutes about 20% of the total lipid composition. It is essential for the optimal function of numerous enzymes that are involved in mitochondrial energy metabolism (Wikipedia). Cardiolipin biosynthesis occurs mainly in the mitochondria, but there also exists an alternative synthesis route for CDP-diacylglycerol that takes place in the endoplasmic reticulum. This second route may supplement this pathway. All membrane-localized enzymes are coloured dark green in the image. First, dihydroxyacetone phosphate (or glycerone phosphate) from glycolysis is used by the cytosolic enzyme glycerol-3-phosphate dehydrogenase [NAD(+)] to synthesize sn-glycerol 3-phosphate. Second, the mitochondrial outer membrane enzyme glycerol-3-phosphate acyltransferase esterifies an acyl-group to the sn-1 position of sn-glycerol 3-phosphate to form 1-acyl-sn-glycerol 3-phosphate (lysophosphatidic acid or LPA). Third, the enzyme 1-acyl-sn-glycerol-3-phosphate acyltransferase converts LPA into phosphatidic acid (PA or 1,2-diacyl-sn-glycerol 3-phosphate) by esterifying an acyl-group to the sn-2 position of the glycerol backbone. PA is then transferred to the inner mitochondrial membrane to continue cardiolipin synthesis. Fourth, magnesium-dependent phosphatidate cytidylyltransferase catalyzes the conversion of PA into CDP-diacylglycerol. Fifth, CDP-diacylglycerol--glycerol-3-phosphate 3-phosphatidyltransferase synthesizes phosphatidylglycerophosphate (PGP). Sixth, phosphatidylglycerophosphatase and protein-tyrosine phosphatase dephosphorylates PGP to form phosphatidylglycerol (PG). Last, cardiolipin synthase catalyzes the synthesis of cardiolipin by transferring a phosphatidyl group from a second CDP-diacylglycerol to PG. It requires a divalent metal cation cofactor.

## Proteins
Glycerol-3-phosphate dehydrogenase [NAD(+)], cytoplasmic (GPD1, P21695); 1-Acyl-sn-glycerol-3-phosphate acyltransferase epsilon (AGPAT5, Q9NUQ2); Phosphatidate cytidylyltransferase 2 (CDS2, O95674); CDP-diacylglycerol--glycerol-3-phosphate 3-phosphatidyltransferase, mitochondrial (PGS1, Q32NB8); Phosphatidylglycerophosphatase and protein-tyrosine phosphatase 1 (PTPMT1, Q8WUK0); Cardiolipin synthase (CRLS1, Q9UJA2); Glycerol-3-phosphate acyltransferase

## Genes in the diagram
GPAM

## Metabolites
Arachidonyl-CoA; CDP-DG(18:1(9Z)/18:0); CDP-DG(20:4(5Z,8Z,11Z,14Z)/16:1(9Z)); Coenzyme A; Cytidine monophosphate; Cytidine triphosphate; Dihydroxyacetone phosphate; Glycerol 3-phosphate; Hydrogen Ion; LysoPA(20:4(5Z,8Z,11Z,14Z)/0:0); NAD; NADH; PA(20:4(5Z,8Z,11Z,14Z)/16:1(9Z)); Palmitoleyl-CoA; PG(16:0/16:0); PGP(20:4(5Z,8Z,11Z,14Z)/16:1(9Z)); Phosphate; Pyrophosphate; Water

## Reactions among these elements
1. Dihydroxyacetone phosphate + NADH => Glycerol 3-phosphate + NAD; enzyme: Glycerol-3-phosphate dehydrogenase [NAD(+)], cytoplasmic (GPD1)
2. Arachidonyl-CoA + Glycerol 3-phosphate => Coenzyme A + LysoPA(20:4(5Z,8Z,11Z,14Z)/0:0); enzyme: Glycerol-3-phosphate acyltransferase (GPAM)
3. LysoPA(20:4(5Z,8Z,11Z,14Z)/0:0) + Palmitoleyl-CoA => PA(20:4(5Z,8Z,11Z,14Z)/16:1(9Z)) + Coenzyme A; enzyme: 1-Acyl-sn-glycerol-3-phosphate acyltransferase epsilon (AGPAT5)
4. Cytidine triphosphate + PA(20:4(5Z,8Z,11Z,14Z)/16:1(9Z)) => Pyrophosphate + CDP-DG(20:4(5Z,8Z,11Z,14Z)/16:1(9Z)); enzyme: Phosphatidate cytidylyltransferase 2 (CDS2)
5. CDP-DG(20:4(5Z,8Z,11Z,14Z)/16:1(9Z)) + Glycerol 3-phosphate => PGP(20:4(5Z,8Z,11Z,14Z)/16:1(9Z)) + Cytidine monophosphate; enzyme: CDP-diacylglycerol--glycerol-3-phosphate 3-phosphatidyltransferase, mitochondrial (PGS1)

## References
PMID 16678169, PMID 21173190, PMID 22409430, PMID 18238778, PMID 24549054, PMID 7772607, PMID 14702039, PMID 17974005